Fatty Acid  Biosynthesis in an organism or community that the file does not name
Subsystem of Pflur (auz107/DS_Lab), a genome-scale metabolic model of an organism or community that the file does not name. It holds 62 reactions and 21 genes.

1. cyclopropane fatty acid synthase (Phosphatidylethanolamine, n-C16:0) (MVRXN_58), EC 2.1.1.79
   phosphatidylethanolamine (dihexadec-9enoyl, n-C16:1) + 2 S-adenosyl-L-methionine → cyclopropane phosphatidylethanolamine (dihexadec-9,10-cyclo-anoyl, n-C16:0 cyclo) + 2 S-adenosyl-L-homocysteine  (cytoplasm)
   Genes: 1_PFLU0745

2. cyclopropane fatty acid synthase (Phosphatidylethanolamine, n-C18:0) (MVRXN_60), EC 2.1.1.79
   phosphatidylethanolamine (dioctadec-11-enoyl, n-C18:1) + 2 S-adenosyl-L-methionine → cyclopropane phosphatidylethanolamine (dioctadec-11,12-cyclo-anoyl, n-C18:0 cyclo) + 2 S-adenosyl-L-homocysteine  (cytoplasm)
   Genes: 1_PFLU0745

3. cyclopropane fatty acid synthase (Phosphatidylglycerol, n-C16:0) (MVRXN_59), EC 2.1.1.79
   Phosphatidylglycerol (dihexadec-9-enoyl, n-C16:1) + 2 S-adenosyl-L-methionine → cyclopropane phosphatidylglycerol (dihexadec-9,10-cyclo-anoyl, n-C16:0 cyclo) + 2 S-adenosyl-L-homocysteine  (cytoplasm)
   Genes: 1_PFLU0745

4. cyclopropane fatty acid synthase (Phosphatidylglycerol, n-C18:0) (MVRXN_61), EC 2.1.1.79
   Phosphatidylglycerol (dioctadec-11-enoyl, n-C18:1) + 2 S-adenosyl-L-methionine → cyclopropane phosphatidylglycerol (dioctadec-11,12-cyclo-anoyl, n-C18:0 cyclo) + 2 S-adenosyl-L-homocysteine  (cytoplasm)
   Genes: 1_PFLU0745

5. putative acetoacetyl-coenzyme A synthetase (ENZRXN3EM_668), EC 6.2.1.16
   acetoacetate + ATP + coenzyme A → acetoacetyl-CoA + AMP + diphosphate  (cytoplasm)
   Genes: 1_PFLU2627

6. Acetyl CoA carboxylase; ACC (ENZRXN3EM_479), EC 6.4.1.2
   acetyl-CoA + ATP + HCO3- → ADP + malonyl-CoA + phosphate  (cytoplasm)
   Genes: (1_PFLU4187 and 1_PFLU1286 and 1_PFLU0617 and 1_PFLU0618) or (1_PFLU4187 and 1_PFLU1286 and 1_PFLU1997 and 1_PFLU0618) or (1_PFLU4187 and 1_PFLU1286 and 1_PFLU6071 and 1_PFLU0618)

7. malonyl CoA-acyl carrier protein transacylase__putative malonyl-CoA-acyl carrier protein transacylase (ENZRXN3EM_1398__ENZRXN3EM_1463), EC 2.3.1.39
   ACP + malonyl-CoA ⇌ coenzyme A + malonylACP  (cytoplasm)
   Genes: (1_PFLU4706) or (1_PFLU5737)

8. beta-ketoacyl-ACP synthase (MVRXN_142), EC 2.3.1.41
   acetylACP + malonylACP → acetoacetylACP + ACP + CO2  (cytoplasm)
   Genes: 1_PFLU1835

9. (R)-3-hydroxydecanoyl-ACP:CoA transacylase (ENZRXN3EM_66)
   (R)-3-Hydroxydecanoyl-[acyl-carrier protein] + coenzyme A ⇌ ACP + beta-hydroxydecanoyl-CoA  (cytoplasm)
   Genes: 1_PFLU1434

10. acetyl-CoA:ACP transacylase (ENZRXN3EM_1571), EC 2.3.1.38
   acetyl-CoA + ACP ⇌ acetylACP + coenzyme A  (cytoplasm)
   Genes: (1_PFLU3201) or (1_PFLU1835)

11. 3-oxoacyl-[acyl-carrier-protein] synthase__3-oxoacyl-[acyl-carrier-protein] synthase I__3-oxoacyl-[acyl-carrier-protein] synthase II__putative 3-oxoacyl-(Acyl-carrier-protein) synthase III (ENZRXN3EM_1246__ENZRXN3EM_727__ENZRXN3EM_953__ENZRXN3EM_1115), EC 2.3.1.41
   acetylACP + malonylACP → acetoacetylACP + ACP + CO2  (cytoplasm)
   Genes: (1_PFLU3201) or (1_PFLU1835) or (1_PFLU0420) or (1_PFLU1666)

12. 3-oxoacyl-[acyl-carrier-protein] reductase (n-C4:0) (MVRXN_103), EC 1.1.1.100
   acetoacetylACP + NADPH ⇌ (3R)-3-Hydroxyacyl-[acyl-carrier protein] + NADP+  (cytoplasm)
   Genes: 1_PFLU4705

13. 3-hydroxyacyl-[acyl-carrier-protein] dehydratase (n-C4:0)__3-hydroxyacyl-[acyl-carrier-protein] dehydratase (n-C4:0) (MVRXN_79__MVRXN_91), EC 4.2.1.58
   (3R)-3-Hydroxyacyl-[acyl-carrier protein] → but2eACP  (cytoplasm)
   Genes: (1_PFLU1836) or (1_PFLU1281)

14. enoyl-[acyl-carrier-protein] reductase (NADH) (n-C4:0) (MVRXN_139), EC 1.3.1.9
   but2eACP + NADH → butACP + NAD+  (cytoplasm)

15. 3-oxoacyl-[acyl-carrier-protein] synthase (n-C6:0)__3-oxoacyl-[acyl-carrier-protein] synthase (n-C6:0) (MVRXN_115__MVRXN_126), EC 2.3.1.41
   butACP + malonylACP → 3-Oxohexanoyl-[acyl-carrier protein] + ACP + CO2  (cytoplasm)
   Genes: (1_PFLU4307) or (1_PFLU1835)

16. 3-oxoacyl-[acyl-carrier-protein] reductase (n-C6:0) (MVRXN_104), EC 1.1.1.100
   3-Oxohexanoyl-[acyl-carrier protein] + NADPH ⇌ (R)-3-Hydroxyhexanoyl-[acyl-carrier protein] + NADP+  (cytoplasm)
   Genes: 1_PFLU4705

17. 3-hydroxyacyl-[acyl-carrier-protein] dehydratase (n-C6:0)__3-hydroxyacyl-[acyl-carrier-protein] dehydratase (n-C6:0) (MVRXN_80__MVRXN_92), EC 4.2.1.58
   (R)-3-Hydroxyhexanoyl-[acyl-carrier protein] → trans-Hex-2-enoyl-[acyl-carrier protein]  (cytoplasm)
   Genes: (1_PFLU1836) or (1_PFLU1281)

18. enoyl-[acyl-carrier-protein] reductase (NADH) (n-C6:0) (MVRXN_140), EC 1.3.1.9
   NADH + trans-Hex-2-enoyl-[acyl-carrier protein] → Hexanoyl-ACP (n-C6:0ACP) + NAD+  (cytoplasm)

19. 3-oxoacyl-[acyl-carrier-protein] synthase (n-C8:0)__3-oxoacyl-[acyl-carrier-protein] synthase (n-C8:0) (MVRXN_116__MVRXN_127), EC 2.3.1.41
   Hexanoyl-ACP (n-C6:0ACP) + malonylACP → 3-Oxooctanoyl-[acyl-carrier protein] + ACP + CO2  (cytoplasm)
   Genes: (1_PFLU4307) or (1_PFLU1835)

20. 3-oxoacyl-[acyl-carrier-protein] reductase (n-C8:0) (MVRXN_105), EC 1.1.1.100
   3-Oxooctanoyl-[acyl-carrier protein] + NADPH ⇌ (R)-3-Hydroxyoctanoyl-[acyl-carrier protein] + NADP+  (cytoplasm)
   Genes: 1_PFLU4705

21. 3-hydroxyacyl-[acyl-carrier-protein] dehydratase (n-C8:0)__3-hydroxyacyl-[acyl-carrier-protein] dehydratase (n-C8:0) (MVRXN_81__MVRXN_93), EC 4.2.1.58
   (R)-3-Hydroxyoctanoyl-[acyl-carrier protein] → trans-Oct-2-enoyl-[acyl-carrier protein]  (cytoplasm)
   Genes: (1_PFLU1836) or (1_PFLU1281)

22. enoyl-[acyl-carrier-protein] reductase (NADH) (n-C8:0) (MVRXN_141), EC 1.3.1.9
   NADH + trans-Oct-2-enoyl-[acyl-carrier protein] → NAD+ + Octanoyl-ACP (n-C8:0ACP)  (cytoplasm)

23. 3-oxoacyl-[acyl-carrier-protein] synthase (n-C10:0)__3-oxoacyl-[acyl-carrier-protein] synthase (n-C10:0) (MVRXN_106__MVRXN_117), EC 2.3.1.41
   malonylACP + Octanoyl-ACP (n-C8:0ACP) → 3-Oxodecanoyl-[acyl-carrier protein] + ACP + CO2  (cytoplasm)
   Genes: (1_PFLU4307) or (1_PFLU1835)

24. 3-oxoacyl-[acyl-carrier-protein] reductase (n-C10:0) (MVRXN_94), EC 1.1.1.100
   3-Oxodecanoyl-[acyl-carrier protein] + NADPH ⇌ (R)-3-Hydroxydecanoyl-[acyl-carrier protein] + NADP+  (cytoplasm)
   Genes: 1_PFLU4705

25. 3-hydroxyacyl-[acyl-carrier-protein] dehydratase (n-C10:0)__3-hydroxyacyl-[acyl-carrier-protein] dehydratase (n-C10:0) (MVRXN_70__MVRXN_82), EC 4.2.1.60
   (R)-3-Hydroxydecanoyl-[acyl-carrier protein] → trans-Delta2-decenoyl-ACP  (cytoplasm)
   Genes: (1_PFLU1836) or (1_PFLU1281)

26. enoyl-[acyl-carrier-protein] reductase (NADH) (n-C10:0) (MVRXN_130), EC 1.3.1.9
   NADH + trans-Delta2-decenoyl-ACP → Decanoyl-ACP (n-C10:0ACP) + NAD+  (cytoplasm)

27. 3-oxoacyl-[acyl-carrier-protein] synthase (n-C12:0)__3-oxoacyl-[acyl-carrier-protein] synthase (n-C12:0) (MVRXN_107__MVRXN_118), EC 2.3.1.41
   Decanoyl-ACP (n-C10:0ACP) + malonylACP → 3-Oxododecanoyl-[acyl-carrier protein] + ACP + CO2  (cytoplasm)
   Genes: (1_PFLU4307) or (1_PFLU1835)

28. 3-oxoacyl-[acyl-carrier-protein] reductase (n-C12:0) (MVRXN_95), EC 1.1.1.100
   3-Oxododecanoyl-[acyl-carrier protein] + NADPH ⇌ (R)-3-Hydroxydodecanoyl-[acyl-carrier protein] + NADP+  (cytoplasm)
   Genes: 1_PFLU4705

29. 3-hydroxyacyl-[acyl-carrier-protein] dehydratase (n-C12:0)__3-hydroxyacyl-[acyl-carrier-protein] dehydratase (n-C12:0) (MVRXN_71__MVRXN_83), EC 4.2.1.61
   (R)-3-Hydroxydodecanoyl-[acyl-carrier protein] → trans-Tetradec-2-enoyl-CoA  (cytoplasm)
   Genes: (1_PFLU1836) or (1_PFLU1281)

30. enoyl-[acyl-carrier-protein] reductase (NADH) (n-C12:0) (MVRXN_131), EC 1.3.1.9
   NADH + trans-Tetradec-2-enoyl-CoA → Dodecanoyl-ACP (n-C12:0ACP) + NAD+  (cytoplasm)

31. 3-oxoacyl-[acyl-carrier-protein] synthase (n-C14:0)__3-oxoacyl-[acyl-carrier-protein] synthase (n-C14:0) (MVRXN_109__MVRXN_120), EC 2.3.1.41
   Dodecanoyl-ACP (n-C12:0ACP) + malonylACP → 3-Oxotetradecanoyl-[acyl-carrier protein] + ACP + CO2  (cytoplasm)
   Genes: (1_PFLU4307) or (1_PFLU1835)

32. 3-oxoacyl-[acyl-carrier-protein] reductase (n-C14:0) (MVRXN_97), EC 1.1.1.100
   3-Oxotetradecanoyl-[acyl-carrier protein] + NADPH ⇌ (R)-3-Hydroxytetradecanoyl-[acyl-carrier protein] + NADP+  (cytoplasm)
   Genes: 1_PFLU4705

33. 3-hydroxyacyl-[acyl-carrier-protein] dehydratase (n-C14:0)__3-hydroxyacyl-[acyl-carrier-protein] dehydratase (n-C14:0) (MVRXN_73__MVRXN_85), EC 4.2.1.61
   (R)-3-Hydroxytetradecanoyl-[acyl-carrier protein] → trans-Tetradec-2-enoyl-[acyl-carrier protein]  (cytoplasm)
   Genes: (1_PFLU1836) or (1_PFLU1281)

34. enoyl-[acyl-carrier-protein] reductase (NADH) (n-C14:0) (MVRXN_133), EC 1.3.1.9
   NADH + trans-Tetradec-2-enoyl-[acyl-carrier protein] → myristoylACP + NAD+  (cytoplasm)

35. 3-oxoacyl-[acyl-carrier-protein] synthase (n-C16:0)__3-oxoacyl-[acyl-carrier-protein] synthase (n-C16:0) (MVRXN_111__MVRXN_122), EC 2.3.1.41
   malonylACP + myristoylACP → 3-Oxohexadecanoyl-[acyl-carrier protein] + ACP + CO2  (cytoplasm)
   Genes: (1_PFLU4307) or (1_PFLU1835)

36. 3-oxoacyl-[acyl-carrier-protein] reductase (n-C16:0) (MVRXN_99), EC 1.1.1.100
   3-Oxohexadecanoyl-[acyl-carrier protein] + NADPH ⇌ R-3-hydroxypalmitoyl-[acyl-carrier protein] + NADP+  (cytoplasm)
   Genes: 1_PFLU4705

37. 3-hydroxyacyl-[acyl-carrier-protein] dehydratase (n-C16:0)__3-hydroxyacyl-[acyl-carrier-protein] dehydratase (n-C16:0) (MVRXN_75__MVRXN_87), EC 4.2.1.61
   R-3-hydroxypalmitoyl-[acyl-carrier protein] → trans-Hexadec-2-enoyl-[acyl-carrier protein]  (cytoplasm)
   Genes: (1_PFLU1836) or (1_PFLU1281)

38. enoyl-[acyl-carrier-protein] reductase (NADH) (n-C16:0) (MVRXN_135), EC 1.3.1.9
   NADH + trans-Hexadec-2-enoyl-[acyl-carrier protein] → NAD+ + Palmitoyl-ACP (n-C16:0ACP)  (cytoplasm)

39. 3-oxoacyl-[acyl-carrier-protein] synthase (n-C18:0)__3-oxoacyl-[acyl-carrier-protein] synthase (n-C18:0) (MVRXN_113__MVRXN_124), EC 2.3.1.41
   malonylACP + Palmitoyl-ACP (n-C16:0ACP) → 3-Oxooctadecanoyl-[acyl-carrier protein] + ACP + CO2  (cytoplasm)
   Genes: (1_PFLU4307) or (1_PFLU1835)

40. 3-oxoacyl-[acyl-carrier-protein] reductase (n-C18:0) (MVRXN_101), EC 1.1.1.100
   3-Oxooctadecanoyl-[acyl-carrier protein] + NADPH ⇌ (R)-3-Hydroxyoctadecanoyl-[acyl-carrier protein] + NADP+  (cytoplasm)
   Genes: 1_PFLU4705

41. 3-hydroxyacyl-[acyl-carrier-protein] dehydratase (n-C18:0)__3-hydroxyacyl-[acyl-carrier-protein] dehydratase (n-C18:0) (MVRXN_77__MVRXN_89), EC 4.2.1.61
   (R)-3-Hydroxyoctadecanoyl-[acyl-carrier protein] → trans-octadec-2-enoyl-[acyl-carrier protein]  (cytoplasm)
   Genes: (1_PFLU1836) or (1_PFLU1281)

42. enoyl-[acyl-carrier-protein] reductase (NADH) (n-C18:0) (MVRXN_137), EC 1.3.1.9
   NADH + trans-octadec-2-enoyl-[acyl-carrier protein] → NAD+ + Octadecanoyl-ACP (n-C18:0ACP)  (cytoplasm)

43. Desaturase DesA (MVRXN_264)
   NAD+ + Palmitoyl-ACP (n-C16:0ACP) ⇌ cis-hexadec-9-enoyl-[acyl-carrier protein] (n-C16:1) + NADH  (cytoplasm)
   Genes: 1_PFLU0184

44. 3-oxoacyl-[acyl-carrier-protein] synthase (n-C18:1)__3-oxoacyl-[acyl-carrier-protein] synthase (n-C18:1) (MVRXN_114__MVRXN_125), EC 2.3.1.41
   cis-hexadec-9-enoyl-[acyl-carrier protein] (n-C16:1) + malonylACP → 3-oxo-cis-vacc-11-enoyl-[acyl-carrier protein] + ACP + CO2  (cytoplasm)
   Genes: (1_PFLU4307) or (1_PFLU1835)

45. 3-oxoacyl-[acyl-carrier-protein] reductase (n-C18:1) (MVRXN_102), EC 1.1.1.100
   3-oxo-cis-vacc-11-enoyl-[acyl-carrier protein] + NADPH → (R)-3-hydroxy-cis-vacc-11-enoyl-[acyl-carrier protein] + NADP+  (cytoplasm)
   Genes: 1_PFLU4705

46. 3-hydroxyacyl-[acyl-carrier-protein] dehydratase (n-C18:1)__3-hydroxyacyl-[acyl-carrier-protein] dehydratase (n-C18:1) (MVRXN_78__MVRXN_90), EC 4.2.1.61
   (R)-3-hydroxy-cis-vacc-11-enoyl-[acyl-carrier protein] → trans-3-cis-11-vacceoyl-[acyl-carrier protein]  (cytoplasm)
   Genes: (1_PFLU1836) or (1_PFLU1281)

47. enoyl-[acyl-carrier-protein] reductase (NADH) (n-C18:1) (MVRXN_138), EC 1.3.1.9
   NADH + trans-3-cis-11-vacceoyl-[acyl-carrier protein] → NAD+ + cis-octadec-11-enoyl-[acyl-carrier protein] (n-C18:1)  (cytoplasm)

48. trans-2-decenoyl-ACP isomerase (ENZRXN3EM_1551)
   trans-Delta2-decenoyl-ACP ⇌ cis-Delta3-decenoyl-ACP  (cytoplasm)
   Genes: 1_PFLU1836

49. 3-oxoacyl-[acyl-carrier-protein] synthase (n-C12:1)__3-oxoacyl-[acyl-carrier-protein] synthase (n-C12:1) (MVRXN_108__MVRXN_119), EC 2.3.1.41
   cis-Delta3-decenoyl-ACP + malonylACP → 3-oxo-cis-dodec-5-enoyl-[acyl-carrier protein] + ACP + CO2  (cytoplasm)
   Genes: (1_PFLU4307) or (1_PFLU1835)

50. 3-oxoacyl-[acyl-carrier-protein] reductase (n-C12:1) (MVRXN_96), EC 1.1.1.100
   3-oxo-cis-dodec-5-enoyl-[acyl-carrier protein] + NADPH → (R)-3-hydroxy-cis-dodec-5-enoyl-[acyl-carrier protein] + NADP+  (cytoplasm)
   Genes: 1_PFLU4705

51. 3-hydroxyacyl-[acyl-carrier-protein] dehydratase (n-C12:1)__3-hydroxyacyl-[acyl-carrier-protein] dehydratase (n-C12:1) (MVRXN_72__MVRXN_84), EC 4.2.1.61
   (R)-3-hydroxy-cis-dodec-5-enoyl-[acyl-carrier protein] → trans-3-cis-5-dodecenoyl-[acyl-carrier protein]  (cytoplasm)
   Genes: (1_PFLU1836) or (1_PFLU1281)

52. enoyl-[acyl-carrier-protein] reductase (NADH) (n-C12:1) (MVRXN_132), EC 1.3.1.9
   NADH + trans-3-cis-5-dodecenoyl-[acyl-carrier protein] → cis-dodec-5-enoyl-[acyl-carrier protein] (n-C12:1) + NAD+  (cytoplasm)

53. 3-oxoacyl-[acyl-carrier-protein] synthase (n-C14:1)__3-oxoacyl-[acyl-carrier-protein] synthase (n-C14:1) (MVRXN_110__MVRXN_121), EC 2.3.1.41
   cis-dodec-5-enoyl-[acyl-carrier protein] (n-C12:1) + malonylACP → 3-oxo-cis-myristol-7-eoyl-[acyl-carrier protein] + ACP + CO2  (cytoplasm)
   Genes: (1_PFLU4307) or (1_PFLU1835)

54. 3-oxoacyl-[acyl-carrier-protein] reductase (n-C14:1) (MVRXN_98), EC 1.1.1.100
   3-oxo-cis-myristol-7-eoyl-[acyl-carrier protein] + NADPH → (R)-3-hydroxy-cis-myristol-7-eoyl-[acyl-carrier protein] + NADP+  (cytoplasm)
   Genes: 1_PFLU4705

55. 3-hydroxyacyl-[acyl-carrier-protein] dehydratase (n-C14:1)__3-hydroxyacyl-[acyl-carrier-protein] dehydratase (n-C14:1) (MVRXN_74__MVRXN_86), EC 4.2.1.61
   (R)-3-hydroxy-cis-myristol-7-eoyl-[acyl-carrier protein] → trans-3-cis-7-myristoleoyl-[acyl-carrier protein]  (cytoplasm)
   Genes: (1_PFLU1836) or (1_PFLU1281)

56. enoyl-[acyl-carrier-protein] reductase (NADH) (n-C14:1) (MVRXN_134), EC 1.3.1.9
   NADH + trans-3-cis-7-myristoleoyl-[acyl-carrier protein] → NAD+ + Tetradecanoyl-CoA (n-C14:0CoA)  (cytoplasm)

57. 3-oxoacyl-[acyl-carrier-protein] synthase (n-C16:1)__3-oxoacyl-[acyl-carrier-protein] synthase (n-C16:1) (MVRXN_112__MVRXN_123), EC 2.3.1.41
   malonylACP + Tetradecanoyl-CoA (n-C14:0CoA) → 3-oxo-cis-palm-9-eoyl-[acyl-carrier protein] + ACP + CO2  (cytoplasm)
   Genes: (1_PFLU4307) or (1_PFLU1835)

58. 3-oxoacyl-[acyl-carrier-protein] reductase (n-C16:1) (MVRXN_100), EC 1.1.1.100
   3-oxo-cis-palm-9-eoyl-[acyl-carrier protein] + NADPH → (R)-3-hydroxy-cis-palm-9-eoyl-[acyl-carrier protein] + NADP+  (cytoplasm)
   Genes: 1_PFLU4705

59. 3-hydroxyacyl-[acyl-carrier-protein] dehydratase (n-C16:1)__3-hydroxyacyl-[acyl-carrier-protein] dehydratase (n-C16:1) (MVRXN_76__MVRXN_88), EC 4.2.1.61
   (R)-3-hydroxy-cis-palm-9-eoyl-[acyl-carrier protein] → trans-3-cis-9-palmitoleoyl-[acyl-carrier protein]  (cytoplasm)
   Genes: (1_PFLU1836) or (1_PFLU1281)

60. enoyl-[acyl-carrier-protein] reductase (NADH) (n-C16:1) (MVRXN_136), EC 1.3.1.9
   NADH + trans-3-cis-9-palmitoleoyl-[acyl-carrier protein] → cis-hexadec-9-enoyl-[acyl-carrier protein] (n-C16:1) + NAD+  (cytoplasm)

61. beta-ketoacyl-ACP synthase (2) (MVRXN_143)
   acetyl-CoA + malonylACP → acetoacetylACP + CO2 + coenzyme A  (cytoplasm)
   Genes: 1_PFLU4449

62. Malonyl-ACP decarboxylase (MVRXN_144)
   malonylACP → acetylACP + CO2  (cytoplasm)
   Genes: 1_PFLU1835

Genes: 1_PFLU0745, 1_PFLU1836, 1_PFLU1281, 1_PFLU1434, 1_PFLU4705, 1_PFLU2627, 1_PFLU1835, 1_PFLU3201, 1_PFLU0420, 1_PFLU1666, 1_PFLU4449, 1_PFLU4187, 1_PFLU1286, 1_PFLU0617, 1_PFLU0618, 1_PFLU1997, 1_PFLU6071, 1_PFLU4307, 1_PFLU4706, 1_PFLU5737, 1_PFLU0184